AGORA2 Escherichia coli FRIK1997: Glycerophospholipid metabolism (part 2 of 2)
Organism: Escherichia coli FRIK1997
209 reactions and 79 genes.

105. isotetradecanoyl-glycerol-3-phosphate O-acyltransferase, EC 2.3.1.15
   Glycerol 3-phosphate + H+ + fa1coa,Iso-C14:0 CoA Isotetradecanoyl-CoA -> 1-isotetradecanoyl-sn-glycerol 3-phosphate (12-methyl-tridecanoyl, iso-C14) + CoA  (cytosol)
   Genes: (BC48_RS27145 or WP_001272796.1) or (BC48_RS08385 and BC48_RS21505)
   MetaNetX MNXR28664

106. isotetradecanoyl-1-acylglycerol-3-phosphate O-acyltransferase, EC 2.3.1.51
   1-isotetradecanoyl-sn-glycerol 3-phosphate (12-methyl-tridecanoyl, iso-C14) + fa1coa,Iso-C14:0 CoA Isotetradecanoyl-CoA -> CoA + H+ + 1,2-diisotetradecanoyl-sn-glycerol 3-phosphate (12-methyl-tridecanoyl, iso-C14)  (cytosol)
   Genes: BC48_RS21295 or WP_000965712.1 or WP_001412666.1
   MetaNetX MNXR28673

107. isotetradecanoyl-phosphatidate cytidylyltransferase, EC 2.7.7.41
   CTP + H+ + 1,2-diisotetradecanoyl-sn-glycerol 3-phosphate (12-methyl-tridecanoyl, iso-C14) -> CDP-1,2-diisotetradecanoylglycerol (12-methyl-tridecanoyl, iso-C14) + Diphosphate  (cytosol)
   Genes: WP_000922446.1 or BC48_RS11280 or BC48_RS01585 or WP_000890958.1
   MetaNetX MNXR80503

108. isotetradecanoyl-CDPdiacylglycerolsn-glycerol-3-phosphate 3-phosphatidyltransferase, EC 2.7.8.5
   CDP-1,2-diisotetradecanoylglycerol (12-methyl-tridecanoyl, iso-C14) + Glycerol 3-phosphate -> CMP + H+ + Phosphatidylglycerophosphate (12-methyltridecanoyl, iso-C14)  (cytosol)
   Genes: BC48_RS11275 or WP_001160187.1 or BC48_RS14315
   MetaNetX MNXR28718

109. isotetradecanoyl-Phosphatidylglycerophosphate phosphohydrolase, EC 3.1.3.27
   H2O + Phosphatidylglycerophosphate (12-methyltridecanoyl, iso-C14) -> Phosphatidylglycerol (12-methyltridecanoyl, iso-C14) + phosphate  (cytosol)
   Genes: (BC48_RS03180 or WP_000154043.1) or (WP_001256538.1 or BC48_RS10795)
   MetaNetX MNXR28724

110. isotetradecanoyl-CDPdiacylglycerol-serine O-phosphatidyltransferase, EC 2.7.8.8
   CDP-1,2-diisotetradecanoylglycerol (12-methyl-tridecanoyl, iso-C14) + L-serine -> CMP + H+ + Phosphatidylserine (12-methyl-tridecanoyl, iso-C14)  (cytosol)
   Genes: BC48_RS18990
   MetaNetX MNXR28685

111. isotetradecanoyl-phosphatidylserine decarboxylase, EC 4.1.1.65
   H+ + Phosphatidylserine (12-methyl-tridecanoyl, iso-C14) -> CO2 + Phosphatidylethanolamine (12-methyl-tridecanoyl, iso-C14)  (cytosol)
   Genes: BC48_RS27775
   MetaNetX MNXR28691

112. isopentadecanoyl-glycerol-3-phosphate O-acyltransferase, EC 2.3.1.15
   Glycerol 3-phosphate + H+ + fa3coa,Iso-C15:0 CoA Isopentadecanoyl-CoA -> 1-isopentadecanoyl-sn-glycerol 3-phosphate (13-methyl-tetradecanoyl, iso-C15) + CoA  (cytosol)
   Genes: (BC48_RS27145 or WP_001272796.1) or (BC48_RS21505 and BC48_RS08385)
   MetaNetX MNXR28665

113. isopentadecanoyl-1-acylglycerol-3-phosphate O-acyltransferase, EC 2.3.1.51
   1-isopentadecanoyl-sn-glycerol 3-phosphate (13-methyl-tetradecanoyl, iso-C15) + fa3coa,Iso-C15:0 CoA Isopentadecanoyl-CoA -> CoA + H+ + 1,2-diisopentadecanoyl-sn-glycerol 3-phosphate (13-methyl-tetradecanoyl, iso-C15)  (cytosol)
   Genes: WP_001412666.1 or WP_000965712.1 or BC48_RS21295
   MetaNetX MNXR28674

114. isopentadecanoyl-phosphatidate cytidylyltransferase, EC 2.7.7.41
   CTP + H+ + 1,2-diisopentadecanoyl-sn-glycerol 3-phosphate (13-methyl-tetradecanoyl, iso-C15) -> CDP-1,2-diisopentadecanoylglycerol (13-methyl-tetradecanoyl, iso-C15) + Diphosphate  (cytosol)
   Genes: WP_000922446.1 or BC48_RS01585 or BC48_RS11280 or WP_000890958.1
   MetaNetX MNXR80504

115. isopentadecanoyl-CDPdiacylglycerolsn-glycerol-3-phosphate 3-phosphatidyltransferase, EC 2.7.8.5
   CDP-1,2-diisopentadecanoylglycerol (13-methyl-tetradecanoyl, iso-C15) + Glycerol 3-phosphate -> CMP + H+ + Phosphatidylglycerophosphate (13-methyltetradecanoyl, iso-C15)  (cytosol)
   Genes: WP_001160187.1 or BC48_RS11275 or BC48_RS14315
   MetaNetX MNXR28719

116. isopentadecanoyl-Phosphatidylglycerophosphate phosphohydrolase, EC 3.1.3.27
   H2O + Phosphatidylglycerophosphate (13-methyltetradecanoyl, iso-C15) -> Phosphatidylglycerol (13-methyltetradecanoyl, iso-C15) + phosphate  (cytosol)
   Genes: (BC48_RS03180 or WP_000154043.1) or (BC48_RS10795 or WP_001256538.1)
   MetaNetX MNXR28725

117. isopentadecanoyl-CDPdiacylglycerol-serine O-phosphatidyltransferase, EC 2.7.8.8
   CDP-1,2-diisopentadecanoylglycerol (13-methyl-tetradecanoyl, iso-C15) + L-serine -> CMP + H+ + Phosphatidylserine (13-methyl-tetradecanoyl, iso-C15)  (cytosol)
   Genes: BC48_RS18990
   MetaNetX MNXR28686

118. isopentadecanoyl-phosphatidylserine decarboxylase, EC 4.1.1.65
   H+ + Phosphatidylserine (13-methyl-tetradecanoyl, iso-C15) -> CO2 + Phosphatidylethanolamine (13-methyl-tetradecanoyl, iso-C15)  (cytosol)
   Genes: BC48_RS27775
   MetaNetX MNXR28692

119. isohexadecanoyl-glycerol-3-phosphate O-acyltransferase, EC 2.3.1.15
   Glycerol 3-phosphate + H+ + fa6coa,Iso-C16:0 CoA Isohexadecanoyl-CoA -> 1-isohexadecanoyl-sn-glycerol 3-phosphate (14-methyl-pentadecanoyl, iso-C16) + CoA  (cytosol)
   Genes: (WP_001272796.1 or BC48_RS27145) or (BC48_RS21505 and BC48_RS08385)
   MetaNetX MNXR28667

120. isohexadecanoyl-1-acylglycerol-3-phosphate O-acyltransferase, EC 2.3.1.51
   1-isohexadecanoyl-sn-glycerol 3-phosphate (14-methyl-pentadecanoyl, iso-C16) + fa6coa,Iso-C16:0 CoA Isohexadecanoyl-CoA -> CoA + H+ + 1,2-diisohexadecanoyl-sn-glycerol 3-phosphate (14-methyl-pentadecanoyl, iso-C16)  (cytosol)
   Genes: BC48_RS21295 or WP_001412666.1 or WP_000965712.1
   MetaNetX MNXR28676

121. isohexadecanoyl-phosphatidate cytidylyltransferase, EC 2.7.7.41
   CTP + H+ + 1,2-diisohexadecanoyl-sn-glycerol 3-phosphate (14-methyl-pentadecanoyl, iso-C16) -> CDP-1,2-diisohexadecanoylglycerol (14-methyl-pentadecanoyl, iso-C16) + Diphosphate  (cytosol)
   Genes: BC48_RS01585 or BC48_RS11280 or WP_000890958.1 or WP_000922446.1
   MetaNetX MNXR80506

122. isohexadecanoyl-CDPdiacylglycerolsn-glycerol-3-phosphate 3-phosphatidyltransferase, EC 2.7.8.5
   CDP-1,2-diisohexadecanoylglycerol (14-methyl-pentadecanoyl, iso-C16) + Glycerol 3-phosphate -> CMP + H+ + Phosphatidylglycerophosphate (14-methylpentadecanoyl, iso-C16)  (cytosol)
   Genes: BC48_RS11275 or WP_001160187.1 or BC48_RS14315
   MetaNetX MNXR28721

123. isohexadecanoyl-Phosphatidylglycerophosphate phosphohydrolase, EC 3.1.3.27
   H2O + Phosphatidylglycerophosphate (14-methylpentadecanoyl, iso-C16) -> Phosphatidylglycerol (14-methylpentadecanoyl, iso-C16) + phosphate  (cytosol)
   Genes: (WP_000154043.1 or BC48_RS03180) or (BC48_RS10795 or WP_001256538.1)
   MetaNetX MNXR28727

124. isohexadecanoyl-CDPdiacylglycerol-serine O-phosphatidyltransferase, EC 2.7.8.8
   CDP-1,2-diisohexadecanoylglycerol (14-methyl-pentadecanoyl, iso-C16) + L-serine -> CMP + H+ + Phosphatidylserine (14-methyl-pentadecanoyl, iso-C16)  (cytosol)
   Genes: BC48_RS18990
   MetaNetX MNXR28688

125. isohexadecanoyl-phosphatidylserine decarboxylase, EC 4.1.1.65
   H+ + Phosphatidylserine (14-methyl-pentadecanoyl, iso-C16) -> CO2 + Phosphatidylethanolamine (14-methyl-pentadecanoyl, iso-C16)  (cytosol)
   Genes: BC48_RS27775
   MetaNetX MNXR28694

126. isoheptadecanoyl-glycerol-3-phosphate O-acyltransferase, EC 2.3.1.15
   Glycerol 3-phosphate + fa11coa, Iso-C17:0 CoA Isoheptadecanoyl-CoA -> 1-isoheptadecanoyl-sn-glycerol 3-phosphate (15-methyl-hexadecanoyl, iso-C17) + CoA  (cytosol)
   Genes: (BC48_RS27145 or WP_001272796.1) or (BC48_RS08385 and BC48_RS21505)
   MetaNetX MNXR28662

127. isoheptadecanoyl-1-acylglycerol-3-phosphate O-acyltransferase, EC 2.3.1.51
   1-isoheptadecanoyl-sn-glycerol 3-phosphate (15-methyl-hexadecanoyl, iso-C17) + fa11coa, Iso-C17:0 CoA Isoheptadecanoyl-CoA -> CoA + 1,2-diisoheptadecanoyl-sn-glycerol 3-phosphate (15-methyl-hexadecanoyl, iso-C17)  (cytosol)
   Genes: BC48_RS21295 or WP_000965712.1 or WP_001412666.1
   MetaNetX MNXR28672

128. isoheptadecanoyl-phosphatidate cytidylyltransferase, EC 2.7.7.41
   CTP + H+ + 1,2-diisoheptadecanoyl-sn-glycerol 3-phosphate (15-methyl-hexadecanoyl, iso-C17) -> CDP-1,2-diisoheptadecanoylglycerol (15-methyl-hexadecanoyl, iso-C17) + Diphosphate  (cytosol)
   Genes: WP_000922446.1 or BC48_RS01585 or BC48_RS11280 or WP_000890958.1
   MetaNetX MNXR80501

129. isoheptadecanoyl-CDPdiacylglycerolsn-glycerol-3-phosphate 3-phosphatidyltransferase, EC 2.7.8.5
   CDP-1,2-diisoheptadecanoylglycerol (15-methyl-hexadecanoyl, iso-C17) + Glycerol 3-phosphate -> CMP + H+ + Phosphatidylglycerophosphate (15-methyl-hexadecanoyl, iso-C17)  (cytosol)
   Genes: BC48_RS11275 or WP_001160187.1 or BC48_RS14315
   MetaNetX MNXR28716

130. isoheptadecanoyl-Phosphatidylglycerophosphate phosphohydrolase, EC 3.1.3.27
   H2O + Phosphatidylglycerophosphate (15-methyl-hexadecanoyl, iso-C17) -> Phosphatidylglycerol (15-methyl-hexadecanoyl, iso-C17) + phosphate  (cytosol)
   Genes: (WP_000154043.1 or BC48_RS03180) or (BC48_RS10795 or WP_001256538.1)
   MetaNetX MNXR28722

131. isoheptadecanoyl-CDPdiacylglycerol-serine O-phosphatidyltransferase, EC 2.7.8.8
   CDP-1,2-diisoheptadecanoylglycerol (15-methyl-hexadecanoyl, iso-C17) + L-serine -> CMP + H+ + Phosphatidylserine (15-methyl-hexadecanoyl, iso-C17)  (cytosol)
   Genes: BC48_RS18990
   MetaNetX MNXR28683

132. isoheptadecanoyl-phosphatidylserine decarboxylase, EC 4.1.1.65
   H+ + Phosphatidylserine (15-methyl-hexadecanoyl, iso-C17) -> CO2 + Phosphatidylethanolamine (15-methyl-hexadecanoyl, iso-C17)  (cytosol)
   Genes: BC48_RS27775
   MetaNetX MNXR28689

133. Glycerol-3-Phosphate Dehydrogenase (NAD), EC 1.1.1.94
   Glycerol 3-phosphate + NAD+ <-> Dihydroxyacetone phosphate + H+ + NADH  (cytosol)
   Genes: BC48_RS24440 or BC48_RS24440
   MetaNetX MNXR2438

134. Alkaline Phosphatase, EC 3.1.3.1
   Dihydroxyacetone phosphate + H2O -> glycerone + phosphate  (cytosol)
   Genes: (WP_001301493.1 or BC48_RS02980) or (WP_000985542.1 or WP_000114286.1)
   MetaNetX MNXR662

135. Acyl-CoA:glycerone-phosphate O-acyltransferase
   Acyl coenzyme A + Dihydroxyacetone phosphate <-> 1-acylglycerone 3-phosphate(2-) + CoA + H+  (cytosol)
   Genes: WP_001122786.1 or BC48_RS26945

136. glycerol-3-phosphate dehydrogenase (NADP), EC 1.1.1.94
   Glycerol 3-phosphate + NADP+ -> Dihydroxyacetone phosphate + H+ + NADPH  (cytosol)
   Genes: BC48_RS24440 or BC48_RS24440
   Rhea 11099; KEGG R00844; MetaNetX MNXR99877

137. glycerol-3-phosphate dehydrogenase (ubiquinone-8), EC 1.1.99.5
   Glycerol 3-phosphate + Ubiquinone-8 -> Dihydroxyacetone phosphate + Ubiquinol-8  (cytosol)
   Genes: WP_000448121.1
   MetaNetX MNXR69074

138. glycerol-3-phosphate dehydrogenase (menaquinone-8), EC 1.1.99.5
   Glycerol 3-phosphate + Menaquinone 8 -> Dihydroxyacetone phosphate + Menaquinol 8  (cytosol)
   Genes: BC48_RS23250 or ((BC48_RS17275 or WP_000857257.1) and (WP_001209872.1 or BC48_RS17280))
   MetaNetX MNXR26706

139. glycerol-3-phosphate dehydrogenase (demethylmenaquinone-8), EC 1.1.99.5
   2-Demethylmenaquinone 8 + Glycerol 3-phosphate -> 2-Demethylmenaquinol 8 + Dihydroxyacetone phosphate  (cytosol)
   Genes: BC48_RS23250 or ((BC48_RS17275 or WP_000857257.1) and (WP_001209872.1 or BC48_RS17280))
   MetaNetX MNXR69075

140. glycerol 3 phosphate dehydrogenase FAD irreversible
   FAD + Glycerol 3-phosphate -> Dihydroxyacetone phosphate + FADH2  (cytosol)
   Genes: (BC48_RS17280 or WP_001209872.1) or BC48_RS23250 or (WP_000857257.1 or BC48_RS17275) or WP_000448121.1

141. Glycerol:NADP+ Oxidoreductase, EC 1.1.1.72
   Glycerol + NADP+ <-> D-Glyceraldehyde + H+ + NADPH  (cytosol)
   Genes: WP_001186359.1

142. Phosphatidylserine syntase (n-C14:0), EC 2.7.8.8
   CDP-1,2-ditetradecanoylglycerol + L-serine -> CMP + H+ + phosphatidylserine (ditetradecanoyl, n-C14:0)  (cytosol)
   Genes: BC48_RS18990
   MetaNetX MNXR69813

143. Phosphatidylserine decarboxylase (n-C14:0), EC 4.1.1.65
   H+ + phosphatidylserine (ditetradecanoyl, n-C14:0) -> CO2 + phosphatidylethanolamine (ditetradecanoyl, n-C14:0)  (cytosol)
   Genes: BC48_RS27775
   MetaNetX MNXR69802

144. N-Acyl-L-amino-acid amidohydrolase
   N-Acyl-L-amino acid + H2O <-> R total + H+ + L-2-Amino acid  (cytosol)
   Genes: WP_001277793.1

145. 2-Lysophosphatidylcholine acylhydrolase
   2 H2O + Phosphatidylcholine <-> R total 2 position + R total + sn-Glycero-3-phosphocholine + 2 H+  (cytosol)
   Genes: WP_010917876.1

146. L-2-Lysophosphatidylethanolamine aldehydohydrolase
   2-Acyl-sn-glycero-3-phosphoethanolamine + H2O <-> R total + sn-Glycero-3-phosphoethanolamine  (cytosol)
   Genes: WP_010917876.1

147. Glycerophosphodiester phosphodiesterase (Glycerophosphoethanolamine), EC 3.1.4.46
   sn-Glycero-3-phosphoethanolamine + H2O -> Ethanolamine + Glycerol 3-phosphate + H+  (cytosol)
   Genes: (WP_000779084.1 or BC48_RS23385 or WP_000073575.1) or BC48_RS17265
   MetaNetX MNXR2803

148. Glycerophosphodiester Phosphodiesterase (Glycerophosphocholine), EC 3.1.4.2, 3.1.4.46
   sn-Glycero-3-phosphocholine + H2O -> Choline + Glycerol 3-phosphate + H+  (cytosol)
   Genes: (WP_000779084.1 or WP_000073575.1 or BC48_RS23385) or BC48_RS17265
   Rhea 16064; KEGG R01030; MetaNetX MNXR100410

149. Choline dehydrogenase (NADP)
   Choline + NADP+ <-> betaine aldehyde + H+ + NADPH  (cytosol)
   Genes: BC48_RS02695 or BC48_RS11660 or BC48_RS09860 or BC48_RS28295

150. 6-carboxyhexanoate-CoA ligase, EC 6.2.1.14
   ATP + CoA + Pimelate -> AMP + Pimeloyl-CoA + Diphosphate  (cytosol)
   MetaNetX MNXR1141

151. diacylglycerol kinase (n-C12:0), EC 2.7.1.107
   1,2-Diacyl-sn-glycerol (didodecanoyl, n-C12:0) + ATP -> ADP + H+ + 1,2-didodecanoyl-sn-glycerol 3-phosphate  (cytosol)
   Genes: WP_000002907.1 or WP_000024297.1 or BC48_RS27150 or BC48_RS07570
   MetaNetX MNXR94179

152. diacylglycerol kinase (n-C14:0), EC 2.7.1.107
   1,2-Diacyl-sn-glycerol (ditetradecanoyl, n-C14:0) + ATP -> ADP + H+ + 1,2-ditetradecanoyl-sn-glycerol 3-phosphate  (cytosol)
   Genes: BC48_RS07570 or BC48_RS27150 or WP_000002907.1 or WP_000024297.1
   MetaNetX MNXR94180

153. diacylglycerol kinase (n-C14:1), EC 2.7.1.107
   1,2-Diacyl-sn-glycerol (ditetradec-7-enoyl, n-C14:1) + ATP -> ADP + H+ + 1,2-ditetradec-7-enoyl-sn-glycerol 3-phosphate  (cytosol)
   Genes: WP_000024297.1 or WP_000002907.1 or BC48_RS27150 or BC48_RS07570
   MetaNetX MNXR94181

154. diacylglycerol kinase (n-C16:0), EC 2.7.1.107
   1,2-Diacyl-sn-glycerol (dihexadecanoyl, n-C16:0) + ATP -> ADP + H+ + 1,2-dihexadecanoyl-sn-glycerol 3-phosphate  (cytosol)
   Genes: BC48_RS07570 or BC48_RS27150 or WP_000002907.1 or WP_000024297.1
   MetaNetX MNXR82117

155. diacylglycerol kinase (n-C16:1), EC 2.7.1.107
   1,2-Diacyl-sn-glycerol (dihexadec-9-enoyl, n-C16:1) + ATP -> ADP + H+ + 1,2-dihexadec-9-enoyl-sn-glycerol 3-phosphate  (cytosol)
   Genes: WP_000002907.1 or WP_000024297.1 or BC48_RS07570 or BC48_RS27150
   MetaNetX MNXR94182

156. diacylglycerol kinase (n-C18:0), EC 2.7.1.107
   1,2-Diacyl-sn-glycerol (dioctadecanoyl, n-C18:0) + ATP -> ADP + H+ + 1,2-dioctadecanoyl-sn-glycerol 3-phosphate  (cytosol)
   Genes: BC48_RS07570 or BC48_RS27150 or WP_000002907.1 or WP_000024297.1
   MetaNetX MNXR94183

157. diacylglycerol kinase (n-C18:1), EC 2.7.1.107
   1,2-Diacyl-sn-glycerol (dioctadec-11-enoyl, n-C18:1) + ATP -> ADP + H+ + 1,2-dioctadec-11-enoyl-sn-glycerol 3-phosphate  (cytosol)
   Genes: WP_000002907.1 or WP_000024297.1 or BC48_RS07570 or BC48_RS27150
   MetaNetX MNXR94184

158. Ethanolamine-Phosphate Cytidylyltransferase, EC 2.7.7.14
   (2-Aminoethyl)phosphonate + CTP + H+ -> CMP-2-aminoethylphosphonate + Diphosphate  (cytosol)
   Genes: BC48_RS04260

159. 2-Acyl-sn-glycero-3-phosphocholine acylhydrolase
   2-Acyl-Sn-Glycero-3-Phosphocholine + H2O -> R total + sn-Glycero-3-phosphocholine + H+  (cytosol)
   Genes: WP_010917876.1

160. Phosphatidylcholine:Sterol O-Acyltransferase, EC 2.3.1.43
   cholesterol + Phosphatidylcholine -> lysophosphatidylcholine + cholesterol ester  (cytosol)
   Genes: BC48_RS05310 or WP_000118816.1
   Rhea 21207; KEGG R02114

161. Lysophospholipase
   H2O + lysophosphatidylcholine -> R total + sn-Glycero-3-phosphocholine + H+  (cytosol)
   Genes: WP_010917876.1
   MetaNetX MNXR101122

162. Lysolecithin 2,3-acylmutase
   2-Acyl-Sn-Glycero-3-Phosphocholine <-> lysophosphatidylcholine  (cytosol)
   Genes: WP_000071140.1 or WP_000251875.1 or BC48_RS06780 or BC48_RS22115

163. anteisoheptadecanoyl-Diacylglycerol kinase, EC 2.7.1.107
   1,2-Dianteisoheptadecanoyl-sn-glycerol + ATP -> ADP + H+ + 1,2-dianteisoheptadecanoyl-sn-glycerol 3-phosphate (14-methyl-hexadecanoyl, anteiso-C17)  (cytosol)
   Genes: BC48_RS27150 or BC48_RS07570 or WP_000024297.1 or WP_000002907.1
   MetaNetX MNXR28711

164. anteisopentadecanoyl-Diacylglycerol kinase, EC 2.7.1.107
   1,2-Dianteisopentadecanoyl-sn-glycerol + ATP -> ADP + H+ + 1,2-dianteisopentadecanoyl-sn-glycerol 3-phosphate (12-methyl-tetradecanoyl, anteiso-C15)  (cytosol)
   Genes: WP_000002907.1 or WP_000024297.1 or BC48_RS27150 or BC48_RS07570
   MetaNetX MNXR28714

165. isoheptadecanoyl-Diacylglycerol kinase, EC 2.7.1.107
   1,2-Diisoheptadecanoyl-sn-glycerol + ATP -> ADP + H+ + 1,2-diisoheptadecanoyl-sn-glycerol 3-phosphate (15-methyl-hexadecanoyl, iso-C17)  (cytosol)
   Genes: WP_000024297.1 or WP_000002907.1 or BC48_RS27150 or BC48_RS07570
   MetaNetX MNXR28710

166. isohexadecanoyl-Diacylglycerol kinase, EC 2.7.1.107
   1,2-Diisohexadecanoyl-sn-glycerol + ATP -> ADP + H+ + 1,2-diisohexadecanoyl-sn-glycerol 3-phosphate (14-methyl-pentadecanoyl, iso-C16)  (cytosol)
   Genes: BC48_RS27150 or BC48_RS07570 or WP_000024297.1 or WP_000002907.1
   MetaNetX MNXR28715

167. isopentadecanoyl-Diacylglycerol kinase, EC 2.7.1.107
   1,2-Diisopentadecanoyl-sn-glycerol + ATP -> ADP + H+ + 1,2-diisopentadecanoyl-sn-glycerol 3-phosphate (13-methyl-tetradecanoyl, iso-C15)  (cytosol)
   Genes: WP_000024297.1 or WP_000002907.1 or BC48_RS27150 or BC48_RS07570
   MetaNetX MNXR28713

168. isotetradecanoyl-Diacylglycerol kinase, EC 2.7.1.107
   1,2-Diisotetradecanoyl-sn-glycerol + ATP -> ADP + H+ + 1,2-diisotetradecanoyl-sn-glycerol 3-phosphate (12-methyl-tridecanoyl, iso-C14)  (cytosol)
   Genes: BC48_RS07570 or BC48_RS27150 or WP_000002907.1 or WP_000024297.1
   MetaNetX MNXR28712

169. Lysophospholipase L1 (2-acylglycerophosphoethanolamine, n-C12:0), EC 3.1.1.5
   1-Acyl-sn-glycero-3-phosphoethanolamine (n-C12:0) + H2O -> laurate + sn-Glycero-3-phosphoethanolamine + H+  (cytosol)
   Genes: WP_000487652.1 or BC48_RS25960
   MetaNetX MNXR94194

170. Lysophospholipase L1 (2-acylglycerophosphoethanolamine, n-C14:0), EC 3.1.1.5
   1-Acyl-sn-glycero-3-phosphoethanolamine (n-C14:0) + H2O -> sn-Glycero-3-phosphoethanolamine + H+ + tetradecanoate (n-C14:0)  (cytosol)
   Genes: WP_000487652.1 or BC48_RS25960
   MetaNetX MNXR3277

171. Lysophospholipase L1 (2-acylglycerophosphoethanolamine, n-C14:1), EC 3.1.1.5
   1-Acyl-sn-glycero-3-phosphoethanolamine (n-C14:1) + H2O -> sn-Glycero-3-phosphoethanolamine + H+ + tetradecenoate (n-C14:1)  (cytosol)
   Genes: WP_000487652.1 or BC48_RS25960
   MetaNetX MNXR94195

172. Lysophospholipase L1 (2-acylglycerophosphoethanolamine, n-C16:0), EC 3.1.1.5
   1-Acyl-sn-glycero-3-phosphoethanolamine (n-C16:0) + H2O -> sn-Glycero-3-phosphoethanolamine + H+ + Hexadecanoate (n-C16:0)  (cytosol)
   Genes: BC48_RS25960 or WP_000487652.1
   MetaNetX MNXR3279

173. Lysophospholipase L1 (2-acylglycerophosphoethanolamine, n-C16:1), EC 3.1.1.5
   1-Acyl-sn-glycero-3-phosphoethanolamine (n-C16:1) + H2O -> sn-Glycero-3-phosphoethanolamine + H+ + Hexadecenoate (n-C16:1)  (cytosol)
   Genes: BC48_RS25960 or WP_000487652.1
   MetaNetX MNXR94196

174. Lysophospholipase L1 (2-acylglycerophosphoethanolamine, n-C18:0), EC 3.1.1.5
   1-Acyl-sn-glycero-3-phosphoethanolamine (n-C18:0) + H2O -> sn-Glycero-3-phosphoethanolamine + H+ + octadecanoate (n-C18:0)  (cytosol)
   Genes: BC48_RS25960 or WP_000487652.1
   MetaNetX MNXR80382

175. Lysophospholipase L1 (2-acylglycerophosphoethanolamine, n-C18:1), EC 3.1.1.5
   1-Acyl-sn-glycero-3-phosphoethanolamine (n-C18:1) + H2O -> sn-Glycero-3-phosphoethanolamine + H+ + octadecenoate (n-C18:1)  (cytosol)
   Genes: WP_000487652.1 or BC48_RS25960
   MetaNetX MNXR80383

176. Lysophospholipase L1 (2-acylglycerophosphoglycerol, n-C12:0), EC 3.1.1.5
   1-Acyl-sn-glycero-3-phosphoglycerol (n-C12:0) + H2O -> laurate + Glycerophosphoglycerol + H+  (cytosol)
   Genes: WP_000487652.1 or BC48_RS25960
   MetaNetX MNXR94197

177. Glycerophosphodiester phosphodiesterase (Glycerophosphoglycerol), EC 3.1.4.46
   Glycerophosphoglycerol + H2O -> Glycerol 3-phosphate + Glycerol + H+  (cytosol)
   Genes: (WP_000779084.1 or BC48_RS23385 or WP_000073575.1) or BC48_RS17265
   MetaNetX MNXR69183

178. Lysophospholipase L1 (2-acylglycerophosphoglycerol, n-C14:0), EC 3.1.1.5
   1-Acyl-sn-glycero-3-phosphoglycerol (n-C14:0) + H2O -> Glycerophosphoglycerol + H+ + tetradecanoate (n-C14:0)  (cytosol)
   Genes: BC48_RS25960 or WP_000487652.1
   MetaNetX MNXR94198

179. Lysophospholipase L1 (2-acylglycerophosphoglycerol, n-C14:1), EC 3.1.1.5
   1-Acyl-sn-glycero-3-phosphoglycerol (n-C14:1) + H2O -> Glycerophosphoglycerol + H+ + tetradecenoate (n-C14:1)  (cytosol)
   Genes: BC48_RS25960 or WP_000487652.1
   MetaNetX MNXR94199

180. Lysophospholipase L1 (2-acylglycerophosphoglycerol, n-C16:0), EC 3.1.1.5
   1-Acyl-sn-glycero-3-phosphoglycerol (n-C16:0) + H2O -> Glycerophosphoglycerol + H+ + Hexadecanoate (n-C16:0)  (cytosol)
   Genes: WP_000487652.1 or BC48_RS25960
   MetaNetX MNXR94200

181. Lysophospholipase L1 (2-acylglycerophosphoglycerol, n-C16:1), EC 3.1.1.5
   1-Acyl-sn-glycero-3-phosphoglycerol (n-C16:1) + H2O -> Glycerophosphoglycerol + H+ + Hexadecenoate (n-C16:1)  (cytosol)
   Genes: BC48_RS25960 or WP_000487652.1
   MetaNetX MNXR94201

182. Lysophospholipase L1 (2-acylglycerophosphoglycerol, n-C18:0), EC 3.1.1.5
   1-Acyl-sn-glycero-3-phosphoglycerol (n-C18:0) + H2O -> Glycerophosphoglycerol + H+ + octadecanoate (n-C18:0)  (cytosol)
   Genes: BC48_RS25960 or WP_000487652.1
   MetaNetX MNXR94202

183. Lysophospholipase L1 (2-acylglycerophosphoglycerol, n-C18:1), EC 3.1.1.5
   1-Acyl-sn-glycero-3-phosphoglycerol (n-C18:1) + H2O -> Glycerophosphoglycerol + H+ + octadecenoate (n-C18:1)  (cytosol)
   Genes: BC48_RS25960 or WP_000487652.1
   MetaNetX MNXR69346

184. Lysophospholipase L2 (2-acylglycerophosphotidate, n-C12:0), EC 3.1.1.5
   2-dodecanoyl-sn-glycerol 3-phosphate + H2O -> laurate + Glycerol 3-phosphate + 2 H+  (cytosol)
   Genes: BC48_RS25960 or WP_000487652.1
   MetaNetX MNXR69347

185. Lysophospholipase L2 (2-acylglycerophosphotidate, n-C14:0), EC 3.1.1.5
   2-tetradecanoyl-sn-glycerol 3-phosphate + H2O -> Glycerol 3-phosphate + 2 H+ + tetradecanoate (n-C14:0)  (cytosol)
   Genes: WP_000487652.1 or BC48_RS25960
   MetaNetX MNXR69348

186. Lysophospholipase L2 (2-acylglycerophosphotidate, n-C14:1), EC 3.1.1.5
   2-tetradec-7-enoyl-sn-glycerol 3-phosphate + H2O -> Glycerol 3-phosphate + 2 H+ + tetradecenoate (n-C14:1)  (cytosol)
   Genes: BC48_RS25960 or WP_000487652.1
   MetaNetX MNXR69349

187. Lysophospholipase L2 (2-acylglycerophosphotidate, n-C16:0), EC 3.1.1.5
   2-hexadecanoyl-sn-glycerol 3-phosphate + H2O -> Glycerol 3-phosphate + 2 H+ + Hexadecanoate (n-C16:0)  (cytosol)
   Genes: WP_000487652.1 or BC48_RS25960
   MetaNetX MNXR83224

188. Lysophospholipase L2 (2-acylglycerophosphotidate, n-C16:1), EC 3.1.1.5
   2-hexadec-9-enoyl-sn-glycerol 3-phosphate + H2O -> Glycerol 3-phosphate + 2 H+ + Hexadecenoate (n-C16:1)  (cytosol)
   Genes: BC48_RS25960 or WP_000487652.1
   MetaNetX MNXR80385

189. Lysophospholipase L2 (2-acylglycerophosphotidate, n-C18:0), EC 3.1.1.5
   2-octadecanoyl-sn-glycerol 3-phosphate + H2O -> Glycerol 3-phosphate + 2 H+ + octadecanoate (n-C18:0)  (cytosol)
   Genes: BC48_RS25960 or WP_000487652.1
   MetaNetX MNXR83225

190. Lysophospholipase L2 (2-acylglycerophosphotidate, n-C18:1), EC 3.1.1.5
   2-octadec-11-enoyl-sn-glycerol 3-phosphate + H2O -> Glycerol 3-phosphate + 2 H+ + octadecenoate (n-C18:1)  (cytosol)
   Genes: WP_000487652.1 or BC48_RS25960
   MetaNetX MNXR69352

191. Lysophospholipase L2 (2-acylglycerophosphoethanolamine, n-C12:0), EC 3.1.1.5
   2-Acyl-sn-glycero-3-phosphoethanolamine (n-C12:0) + H2O -> laurate + sn-Glycero-3-phosphoethanolamine + H+  (cytosol)
   Genes: WP_000487652.1 or BC48_RS25960
   MetaNetX MNXR94217

192. Lysophospholipase L2 (2-acylglycerophosphoethanolamine, n-C14:0), EC 3.1.1.5
   2-Acyl-sn-glycero-3-phosphoethanolamine (n-C14:0) + H2O -> sn-Glycero-3-phosphoethanolamine + H+ + tetradecanoate (n-C14:0)  (cytosol)
   Genes: WP_000487652.1 or BC48_RS25960
   MetaNetX MNXR3312

193. Lysophospholipase L2 (2-acylglycerophosphoethanolamine, n-C14:1), EC 3.1.1.5
   2-Acyl-sn-glycero-3-phosphoethanolamine (n-C14:1) + H2O -> sn-Glycero-3-phosphoethanolamine + H+ + tetradecenoate (n-C14:1)  (cytosol)
   Genes: WP_000487652.1 or BC48_RS25960
   MetaNetX MNXR94218

194. Lysophospholipase L2 (2-acylglycerophosphoethanolamine, n-C16:0), EC 3.1.1.5
   2-Acyl-sn-glycero-3-phosphoethanolamine (n-C16:0) + H2O -> sn-Glycero-3-phosphoethanolamine + H+ + Hexadecanoate (n-C16:0)  (cytosol)
   Genes: BC48_RS25960 or WP_000487652.1
   MetaNetX MNXR69370

195. Lysophospholipase L2 (2-acylglycerophosphoethanolamine, n-C16:1), EC 3.1.1.5
   2-Acyl-sn-glycero-3-phosphoethanolamine (n-C16:1) + H2O -> sn-Glycero-3-phosphoethanolamine + H+ + Hexadecenoate (n-C16:1)  (cytosol)
   Genes: WP_000487652.1 or BC48_RS25960
   MetaNetX MNXR94219

196. Lysophospholipase L2 (2-acylglycerophosphoethanolamine, n-C18:0), EC 3.1.1.5
   2-Acyl-sn-glycero-3-phosphoethanolamine (n-C18:0) + H2O -> sn-Glycero-3-phosphoethanolamine + H+ + octadecanoate (n-C18:0)  (cytosol)
   Genes: WP_000487652.1 or BC48_RS25960
   MetaNetX MNXR69371

197. Lysophospholipase L2 (2-acylglycerophosphoethanolamine, n-C18:1), EC 3.1.1.5
   2-Acyl-sn-glycero-3-phosphoethanolamine (n-C18:1) + H2O -> sn-Glycero-3-phosphoethanolamine + H+ + octadecenoate (n-C18:1)  (cytosol)
   Genes: BC48_RS25960 or WP_000487652.1
   MetaNetX MNXR94220

198. Lysophospholipase L2 (2-acylglycerophosphoglycerol, n-C12:0), EC 3.1.1.5
   2-Acyl-sn-glycero-3-phosphoglycerol (n-C12:0) + H2O -> laurate + Glycerophosphoglycerol + H+  (cytosol)
   Genes: WP_000487652.1 or BC48_RS25960
   MetaNetX MNXR94221

199. Lysophospholipase L2 (2-acylglycerophosphoglycerol, n-C14:0), EC 3.1.1.5
   2-Acyl-sn-glycero-3-phosphoglycerol (n-C14:0) + H2O -> Glycerophosphoglycerol + H+ + tetradecanoate (n-C14:0)  (cytosol)
   Genes: BC48_RS25960 or WP_000487652.1
   MetaNetX MNXR94222

200. Lysophospholipase L2 (2-acylglycerophosphoglycerol, n-C14:1), EC 3.1.1.5
   2-Acyl-sn-glycero-3-phosphoglycerol (n-C14:1) + H2O -> Glycerophosphoglycerol + H+ + tetradecenoate (n-C14:1)  (cytosol)
   Genes: BC48_RS25960 or WP_000487652.1
   MetaNetX MNXR94223

201. Lysophospholipase L2 (2-acylglycerophosphoglycerol, n-C16:0), EC 3.1.1.5
   2-Acyl-sn-glycero-3-phosphoglycerol (n-C16:0) + H2O -> Glycerophosphoglycerol + H+ + Hexadecanoate (n-C16:0)  (cytosol)
   Genes: WP_000487652.1 or BC48_RS25960
   MetaNetX MNXR94224

202. Lysophospholipase L2 (2-acylglycerophosphoglycerol, n-C16:1), EC 3.1.1.5
   2-Acyl-sn-glycero-3-phosphoglycerol (n-C16:1) + H2O -> Glycerophosphoglycerol + H+ + Hexadecenoate (n-C16:1)  (cytosol)
   Genes: BC48_RS25960 or WP_000487652.1
   MetaNetX MNXR94225

203. Lysophospholipase L2 (2-acylglycerophosphoglycerol, n-C18:0), EC 3.1.1.5
   2-Acyl-sn-glycero-3-phosphoglycerol (n-C18:0) + H2O -> Glycerophosphoglycerol + H+ + octadecanoate (n-C18:0)  (cytosol)
   Genes: BC48_RS25960 or WP_000487652.1
   MetaNetX MNXR94226

204. Lysophospholipase L2 (2-acylglycerophosphoglycerol, n-C18:1), EC 3.1.1.5
   2-Acyl-sn-glycero-3-phosphoglycerol (n-C18:1) + H2O -> Glycerophosphoglycerol + H+ + octadecenoate (n-C18:1)  (cytosol)
   Genes: BC48_RS25960 or WP_000487652.1
   MetaNetX MNXR94227

205. Serine-phosphoethanolamine ethanolaminephosphohydrolase
   H2O + Serine phosphoethanolamine <-> O-phosphonatoethanaminium(1-) + H+ + L-serine  (cytosol)
   Genes: BC48_RS21380

206. Phosphoethanolamine Cytidyltransferase, EC 2.7.7.14
   CTP + O-phosphonatoethanaminium(1-) + H+ -> CDP-ethanolamine(1-) + Diphosphate  (cytosol)
   Genes: BC48_RS04260
   Rhea 24595; KEGG R02038; MetaNetX MNXR102498

207. Alkyl Acylglycerol Phosphoethanolamine Transferase
   1-alkyl 2-acylglycerol + CDP-ethanolamine(1-) + H+ -> 1-alkyl 2-acylglycerol 3-phosphoethanolamine + CMP + H2O  (cytosol)
   Genes: WP_000964134.1 or BC48_RS01150

208. S-Adenosyl-L-Methionine:Ethanolamine-Phosphate N-Methyltransferase, EC 2.1.1.103
   S-Adenosyl-L-methionine + O-phosphonatoethanaminium(1-) <-> N-methylethanolaminium phosphate(1-) + S-Adenosyl-L-homocysteine + H+  (cytosol)
   Genes: WP_000139118.1
   KEGG R02037; MetaNetX MNXR105345

209. CTP:N-methylethanolamine-phosphate cytidylyltransferase
   N-methylethanolaminium phosphate(1-) + CTP + H+ <-> CDP-N-methylethanolamine + Diphosphate  (cytosol)
   Genes: BC48_RS19740 or WP_000246158.1